One subsystem of PlantCoreMetabolism v1.3.0 (NAMlab/PlantEd), a genome-scale metabolic model of an organism or community that the file does not name: 9 reactions.

reaction | equation | compartment | EC | gene rule | PMID
ACETYL-COA-CARBOXYLTRANSFER-RXN:Acetyl-CoA carboxylase | HCO3 + ACETYL-COA + ATP → 0.9 H+ + MALONYL-COA + Pi + ADP | plastid | 6.4.1.2 | - | -
MALONYL-COA-ACP-TRANSACYL-RXN:[Acyl-carrier protein] S-malonyltransferase | MALONYL-COA + ACP → CO-A + MALONYL_ACP | plastid | 2.3.1.39 | - | -
2.3.1.180-RXN:Beta-ketoacyl-acyl-carrier-protein synthase III | MALONYL_ACP + H+ + ACETYL-COA → Acetoacetyl_ACPs + CARBON-DIOXIDE + CO-A | plastid | 2.3.1.180 | - | -
ACETYL-COA-CARBOXYLTRANSFER-RXN:Acetyl-CoA carboxylase | HCO3 + ACETYL-COA + ATP → 0.9 H+ + MALONYL-COA + Pi + ADP | plastid | 6.4.1.2 | - | -
MALONYL-COA-ACP-TRANSACYL-RXN:[Acyl-carrier protein] S-malonyltransferase | MALONYL-COA + ACP → CO-A + MALONYL_ACP | plastid | 2.3.1.39 | - | -
2.3.1.180-RXN:Beta-ketoacyl-acyl-carrier-protein synthase III | MALONYL_ACP + H+ + ACETYL-COA → Acetoacetyl_ACPs + CARBON-DIOXIDE + CO-A | plastid | 2.3.1.180 | - | -
ACETYL-COA-CARBOXYLTRANSFER-RXN:Acetyl-CoA carboxylase | HCO3 + ACETYL-COA + ATP → 0.9 H+ + MALONYL-COA + Pi + ADP | plastid | 6.4.1.2 | - | -
MALONYL-COA-ACP-TRANSACYL-RXN:[Acyl-carrier protein] S-malonyltransferase | MALONYL-COA + ACP → CO-A + MALONYL_ACP | plastid | 2.3.1.39 | - | -
2.3.1.180-RXN:Beta-ketoacyl-acyl-carrier-protein synthase III | MALONYL_ACP + H+ + ACETYL-COA → Acetoacetyl_ACPs + CARBON-DIOXIDE + CO-A | plastid | 2.3.1.180 | - | -

Subsystem: fattyacidbiosynthesisinitiationI